One subsystem of Lactobacillus delbrueckii subsp. indicus strain JCM 15610 (Tjmoutinho/Lactobacillus), a genome-scale metabolic model of Lactobacillus delbrueckii subsp. indicus: 6 reactions and 7 genes.
The model file names no subsystems; reactions are grouped by the subsystem or pathway that their identifiers have in BiGG, VMH, KEGG or MetaCyc, so a group may be only a fragment of its pathway.

- Pyruvate + D-methylmalonyl-CoA <-> Oxaloacetate + Propionyl-CoA in the cytosol. (S)-2-Methyl-3-oxopropanoyl-CoA:pyruvate carboxyltransferase (EC 2.1.3.1), encoded by 249265_._3_._peg_._1871 or 249265_._3_._peg_._949.
- Pyruvate + Malonyl-CoA <-> Acetyl-CoA + Oxaloacetate in the cytosol. Malonyl-CoA:pyruvate carboxytransferase (EC 2.1.3.1), encoded by 249265_._3_._peg_._1871 or 249265_._3_._peg_._949.
- Phosphate + Propionyl-CoA <-> CoA + Propionyl phosphate in the cytosol. propanoyl-CoA:phosphate propanoyltransferase (EC 2.3.1.-, 2.3.1.222, 2.3.1.8), encoded by 249265_._3_._peg_._604.
- ATP + Propionate <-> ADP + Propionyl phosphate in the cytosol. ATP:propanoate phosphotransferase (EC 2.7.2.1, 2.7.2.15), encoded by 249265_._3_._peg_._645.
- NADP + CoA + 3-Oxopropanoate <-> NADPH + H+ + Malonyl-CoA in the cytosol. 3-oxopropanoate:NADP+ oxidoreductase (CoA-malonylating) (EC 1.2.1.-, 1.2.1.18, 1.2.1.75), encoded by 249265_._3_._peg_._1210.
- NAD + 2-Hydroxybutyrate <-> NADH + H+ + 2-Oxobutyrate in the cytosol. 2-Hydroxybutyrate:NAD+ oxidoreductase (EC 1.1.1.27), encoded by 249265_._3_._peg_._116 or 249265_._3_._peg_._89.

Subsystem: Propanoate metabolism